A KEGG organism pathway
Organism: Leucobacter allii (Prokaryotes > Bacteria > Actinomycetota > Leucobacter) (part 5 of 6)
The steps and any description are KEGG's general ones. This genome's genes are matched to them by orthology.

Further reactions
  (S)-Methylmalonate semialdehyde <=> L-3-Aminoisobutanoate. L-3-Aminoisobutanoate + 2-Oxoglutarate <=> (S)-Methylmalonate semialdehyde + L-Glutamate (R04188, EC 2.6.1.22). Catalysed by 4-aminobutyrate aminotransferase / (S)-3-amino-2-methylpropionate transaminase / 5-aminovalerate transaminase: gabT, MUN78_10345, MUN78_14770.
  2-Methylpropanoyl-CoA <=> [Dihydrolipoyllysine-residue (2-methylpropanoyl)transferase] S-(2-methylpropanoyl)dihydrolipoyllysine. 2-Methylpropanoyl-CoA + Enzyme N6-(dihydrolipoyl)lysine <=> CoA + [Dihydrolipoyllysine-residue (2-methylpropanoyl)transferase] S-(2-methylpropanoyl)dihydrolipoyllysine (R02662, EC 2.3.1.168). Catalysed by 2-oxoisovalerate dehydrogenase E2 component (dihydrolipoyl transacylase): MUN78_15765.
  2-Phenylacetamide <=> Phenylacetic acid. 2-Phenylacetamide + H2O <=> Phenylacetic acid + Ammonia (R02540, EC 3.5.1.4). Catalysed by amidase: MUN78_05565, MUN78_09895, MUN78_14920, MUN78_16005.
  4-Hydroxyphenylacetate <=> 3,4-Dihydroxyphenylacetate. 4-Hydroxyphenylacetate + Oxygen + NADH + H+ <=> 3,4-Dihydroxyphenylacetate + NAD+ + H2O (R02698, EC 1.14.14.9). Catalysed by flavin reductase (NADH): MUN78_13535.
  Ferulate <=> Feruloyl-CoA. Ferulate + CoA + ATP <=> Feruloyl-CoA + Products of ATP breakdown (R05744, EC 6.2.1.34). Catalysed by trans-feruloyl-CoA synthase: MUN78_01135.
  Itaconate <=> Itaconyl-CoA. ATP + Itaconate + CoA <=> ADP + Orthophosphate + Itaconyl-CoA (R02404, EC 6.2.1.5). Catalysed by succinyl-CoA synthetase alpha subunit: sucD; succinyl-CoA synthetase beta subunit: sucC.
  2-Deoxy-5-keto-D-gluconic acid 6-phosphate <=> 2-Deoxy-5-keto-D-gluconic acid. 2-Deoxy-5-keto-D-gluconic acid + ATP <=> 2-Deoxy-5-keto-D-gluconic acid 6-phosphate + ADP (R05661, EC 2.7.1.92). Catalysed by 5-dehydro-2-deoxygluconokinase: iolC (MUN78_15850).
  D-Fructose 6-phosphate <=> D-Fructose 1,6-bisphosphate. Diphosphate + D-Fructose 6-phosphate <=> Orthophosphate + D-Fructose 1,6-bisphosphate (R00764, EC 2.7.1.90). Catalysed by ATP-dependent phosphofructokinase / diphosphate-dependent phosphofructokinase: MUN78_02450.
  D-Ribulose 5-phosphate <=> D-Ribitol 5-phosphate. D-Ribitol 5-phosphate + NADP+ <=> D-Ribulose 5-phosphate + NADPH + H+ (R01525, EC 1.1.1.405). Catalysed by ribitol-5-phosphate 2-dehydrogenase (NADP+) / D-ribitol-5-phosphate cytidylyltransferase: MUN78_02250.
  GTP <=> Guanosine 3'-diphosphate 5'-triphosphate. ATP + GTP <=> AMP + Guanosine 3'-diphosphate 5'-triphosphate (R00429, EC 2.7.6.5). Catalysed by GTP diphosphokinase / guanosine-3',5'-bis(diphosphate) 3'-diphosphatase: MUN78_07690; GTP pyrophosphokinase: MUN78_10930, MUN78_11845.
  Guanosine 3'-diphosphate 5'-triphosphate <=> Guanosine 3',5'-bis(diphosphate). Guanosine 3'-diphosphate 5'-triphosphate + H2O <=> Guanosine 3',5'-bis(diphosphate) + Orthophosphate (R03409, EC 3.6.1.11, 3.6.1.40). Catalysed by exopolyphosphatase / guanosine-5'-triphosphate,3'-diphosphate pyrophosphatase: MUN78_09340.
  Guanosine 3',5'-bis(diphosphate) <=> GDP. Guanosine 3',5'-bis(diphosphate) + H2O <=> GDP + Diphosphate (R00336, EC 3.1.7.2). Catalysed by GTP diphosphokinase / guanosine-3',5'-bis(diphosphate) 3'-diphosphatase: MUN78_07690.
  GDP <=> GTP. GTP + Pyruvate <=> GDP + Phosphoenolpyruvate (R00430, EC 2.7.1.40). Catalysed by pyruvate kinase: pyk.
  Guanosine <=> Guanine. Guanosine + H2O <=> Guanine + D-Ribose (R01677, EC 3.2.2.1). Catalysed by purine nucleosidase: MUN78_01930.
  Guanine <=> GMP. GMP + Diphosphate <=> Guanine + 5-Phospho-alpha-D-ribose 1-diphosphate (R01229, EC 2.4.2.8). Catalysed by hypoxanthine phosphoribosyltransferase: hpt (MUN78_11340).
  Xanthosine <=> Xanthine. Xanthosine + H2O <=> Xanthine + D-Ribose (R02143, EC 3.2.2.1). Catalysed by purine nucleosidase: MUN78_01930.
  Xanthine <=> Xanthosine 5'-phosphate. Xanthosine 5'-phosphate + Diphosphate <=> Xanthine + 5-Phospho-alpha-D-ribose 1-diphosphate (R02142, EC 2.4.2.8). Catalysed by hypoxanthine phosphoribosyltransferase: hpt.
  Xanthosine 5'-phosphate <=> Xanthosine. Xanthosine 5'-phosphate + H2O <=> Xanthosine + Orthophosphate (R02719, EC 3.1.3.5). Catalysed by 5'-nucleotidase: MUN78_13645.
  Xanthosine <=> Xanthine. Xanthosine + Orthophosphate <=> Xanthine + alpha-D-Ribose 1-phosphate (R02297, EC 2.4.2.1). Catalysed by purine-nucleoside phosphorylase: MUN78_01820.
  dGTP <=> dGMP. dGTP + H2O <=> dGMP + Diphosphate (R01855, EC 3.6.1.-). Catalysed by XTP/dITP diphosphohydrolase: rdgB (MUN78_08355).
  dGTP <=> Deoxyguanosine. dGTP + H2O <=> Deoxyguanosine + Triphosphate (R01856, EC 3.1.5.1). Catalysed by dGTPase: MUN78_06815, dgt (MUN78_13070).
  Deoxyguanosine <=> dGMP. dGMP + H2O <=> Deoxyguanosine + Orthophosphate (R01968, EC 3.1.3.5). Catalysed by 5'-nucleotidase: MUN78_13645.
  Deoxyguanosine <=> Guanine. Deoxyguanosine + Orthophosphate <=> Guanine + 2-Deoxy-D-ribose 1-phosphate (R01969, EC 2.4.2.1). Catalysed by purine-nucleoside phosphorylase: MUN78_01820.
  Dihydrofolate <=> Folate. Dihydrofolate + NAD+ <=> Folate + NADH + H+ (R02235, EC 1.5.1.3). Catalysed by dihydrofolate reductase: MUN78_05065.
  Folate <=> Tetrahydrofolate. Tetrahydrofolate + 2 NAD+ <=> Folate + 2 NADH + 2 H+ (R00937, EC 1.5.1.3). Catalysed by dihydrofolate reductase: MUN78_05065.
  Tetrahydrofolate <=> 10-Formyltetrahydrofolate. 10-Formyltetrahydrofolate + H2O <=> Formate + Tetrahydrofolate (R00944, EC 3.5.1.10). Catalysed by formyltetrahydrofolate deformylase: purU (MUN78_00760), purU (MUN78_13000).
  Folinic acid <=> 5,10-Methenyltetrahydrofolate. ATP + Folinic acid + H+ <=> ADP + Orthophosphate + 5,10-Methenyltetrahydrofolate (R02301, EC 6.3.3.2). Catalysed by 5-formyltetrahydrofolate cyclo-ligase: MUN78_11985.
  Tetrahydrofolate <=> 10-Formyltetrahydrofolate. L-Methionyl-tRNA + 10-Formyltetrahydrofolate <=> Tetrahydrofolate + N-Formylmethionyl-tRNA (R03940, EC 2.1.2.9). Catalysed by methionyl-tRNA formyltransferase: MUN78_05950.
  Tetrahydrofolate <=> 5,10-Methenyltetrahydrofolate. 5'-Phosphoribosylglycinamide + 5,10-Methenyltetrahydrofolate + H2O <=> 5'-Phosphoribosyl-N-formylglycinamide + Tetrahydrofolate (R04326, EC 2.1.2.2). Catalysed by phosphoribosylglycinamide formyltransferase 1: purN.
  Folate <=> Tetrahydrofolate. Tetrahydrofolate + 2 NADP+ <=> Folate + 2 NADPH + 2 H+ (R00940, EC 1.5.1.3). Catalysed by dihydrofolate reductase: MUN78_05065.
  Dihydrofolate <=> Folate. Dihydrofolate + NADP+ <=> Folate + NADPH + H+ (R02236, EC 1.5.1.3). Catalysed by dihydrofolate reductase: MUN78_05065.
  L-Methionine <=> Methanethiol. O-Acetyl-L-homoserine + Methanethiol <=> L-Methionine + Acetate (R00651, EC 2.5.1.49). Catalysed by O-acetylhomoserine (thiol)-lyase: MUN78_04235, MUN78_09295, MUN78_13130.
  Thiosulfate <=> Sulfite. Thiosulfate + Cyanide ion <=> Sulfite + Thiocyanate (R01931, EC 2.8.1.1). Catalysed by thiosulfate/3-mercaptopyruvate sulfurtransferase: MUN78_13565.
  Adenylyl sulfate <=> P1,P4-Bis(5'-adenosyl)tetraphosphate. Adenylyl sulfate + ATP <=> Sulfate + P1,P4-Bis(5'-adenosyl)tetraphosphate (R01618, EC 2.7.7.53). Catalysed by ATP adenylyltransferase: MUN78_06850.
  Adenosine <=> Adenine. Adenosine + H2O <=> Adenine + D-Ribose (R01245, EC 3.2.2.1). Catalysed by purine nucleosidase: MUN78_01930.
  Adenosine <=> Adenine. Adenosine + Orthophosphate <=> Adenine + alpha-D-Ribose 1-phosphate (R01561, EC 2.4.2.1). Catalysed by purine-nucleoside phosphorylase: MUN78_01820.
  AMP <=> Adenine. AMP + Diphosphate <=> Adenine + 5-Phospho-alpha-D-ribose 1-diphosphate (R00190, EC 2.4.2.7). Catalysed by adenine phosphoribosyltransferase: MUN78_00400.
  P1,P4-Bis(5'-adenosyl)tetraphosphate <=> ADP. ADP + ATP <=> Orthophosphate + P1,P4-Bis(5'-adenosyl)tetraphosphate (R00126, EC 2.7.7.53). Catalysed by ATP adenylyltransferase: MUN78_06850.
  3',5'-Cyclic AMP <=> AMP. 3',5'-Cyclic AMP + H2O <=> AMP (R00191, EC 3.1.4.53). Catalysed by 3',5'-cyclic-AMP phosphodiesterase: MUN78_13260.
  dATP <=> dADP. dATP + Pyruvate <=> dADP + Phosphoenolpyruvate (R01138, EC 2.7.1.40). Catalysed by pyruvate kinase: pyk.
  dADP <=> dAMP. ATP + dAMP <=> ADP + dADP (R01547, EC 2.7.4.3). Catalysed by adenylate kinase: MUN78_03780.
  dAMP <=> Deoxyadenosine. dAMP + H2O <=> Deoxyadenosine + Orthophosphate (R02088, EC 3.1.3.5). Catalysed by 5'-nucleotidase: MUN78_13645.
  Deoxyadenosine <=> Adenine. Deoxyadenosine + Orthophosphate <=> Adenine + 2-Deoxy-D-ribose 1-phosphate (R02557, EC 2.4.2.1). Catalysed by purine-nucleoside phosphorylase: MUN78_01820.
  Methanesulfonic acid <=> Sulfite. Methanesulfonic acid + Reduced FMN + Oxygen <=> FMN + Sulfite + H2O + Formaldehyde (R10206, EC 1.14.14.34, 1.14.14.5). Catalysed by FMN reductase: MUN78_01950, MUN78_14315.
  1-(5'-Phosphoribosyl)-5-amino-4-imidazolecarboxamide <=> 5-Amino-4-imidazolecarboxyamide. 1-(5'-Phosphoribosyl)-5-amino-4-imidazolecarboxamide + Diphosphate <=> 5-Amino-4-imidazolecarboxyamide + 5-Phospho-alpha-D-ribose 1-diphosphate (R04378, EC 2.4.2.7). Catalysed by adenine phosphoribosyltransferase: MUN78_00400.
  Inosine <=> Hypoxanthine. Inosine + H2O <=> Hypoxanthine + D-Ribose (R01770, EC 3.2.2.1). Catalysed by purine nucleosidase: MUN78_01930.
  Hypoxanthine <=> Deoxyinosine. Deoxyinosine + Orthophosphate <=> Hypoxanthine + 2-Deoxy-D-ribose 1-phosphate (R02748, EC 2.4.2.1). Catalysed by purine-nucleoside phosphorylase: MUN78_01820.
  IMP <=> Hypoxanthine. IMP + Diphosphate <=> Hypoxanthine + 5-Phospho-alpha-D-ribose 1-diphosphate (R01132, EC 2.4.2.8). Catalysed by hypoxanthine phosphoribosyltransferase: hpt.
  IMP <=> GMP. IMP + Ammonia + NADP+ <=> GMP + NADPH + H+ (R01134, EC 1.7.1.7). Catalysed by GMP reductase: MUN78_05540.
  Dimethylallyl diphosphate <=> tRNA containing 6-isopentenyladenosine. Dimethylallyl diphosphate + tRNA adenine <=> Diphosphate + tRNA containing 6-isopentenyladenosine (R01122, EC 2.5.1.75). Catalysed by tRNA dimethylallyltransferase: miaA (MUN78_05165).
  3-Methyl-2-oxobutanoic acid <=> L-Valine. L-Valine + Pyruvate <=> 3-Methyl-2-oxobutanoic acid + L-Alanine (R01215, EC 2.6.1.66). Catalysed by alanine-synthesizing transaminase: MUN78_14045.
  3-Methyl-2-oxobutanoic acid <=> [Dihydrolipoyllysine-residue (2-methylpropanoyl)transferase] S-(2-methylpropanoyl)dihydrolipoyllysine. 3-Methyl-2-oxobutanoic acid + Enzyme N6-(lipoyl)lysine <=> [Dihydrolipoyllysine-residue (2-methylpropanoyl)transferase] S-(2-methylpropanoyl)dihydrolipoyllysine + CO2 (R01701, EC 1.2.4.4). Catalysed by 2-oxoisovalerate dehydrogenase E1 component subunit beta: MUN78_15760; 2-oxoisovalerate dehydrogenase E1 component: MUN78_14525.
  2-Oxobutanoate <=> 2-(alpha-Hydroxypropyl)thiamine diphosphate. 2-Oxobutanoate + Thiamin diphosphate <=> 2-(alpha-Hydroxypropyl)thiamine diphosphate + CO2 (R10996, EC 1.2.4.4). Catalysed by 2-oxoisovalerate dehydrogenase E1 component subunit beta: MUN78_15760; 2-oxoisovalerate dehydrogenase E1 component: MUN78_14525.
  2-(alpha-Hydroxypropyl)thiamine diphosphate <=> Enzyme N6-(S-propyldihydrolipoyl)lysine. 2-(alpha-Hydroxypropyl)thiamine diphosphate + Enzyme N6-(lipoyl)lysine <=> Enzyme N6-(S-propyldihydrolipoyl)lysine + Thiamin diphosphate (R10997, EC 1.2.4.4). Catalysed by 2-oxoisovalerate dehydrogenase E1 component subunit beta: MUN78_15760; 2-oxoisovalerate dehydrogenase E1 component: MUN78_14525.
  (S)-3-Methyl-2-oxopentanoic acid <=> [Dihydrolipoyllysine-residue (2-methylpropanoyl)transferase] S-(2-methylbutanoyl)dihydrolipoyllysine. (S)-3-Methyl-2-oxopentanoic acid + Enzyme N6-(lipoyl)lysine <=> [Dihydrolipoyllysine-residue (2-methylpropanoyl)transferase] S-(2-methylbutanoyl)dihydrolipoyllysine + CO2 (R04225, EC 1.2.4.4). Catalysed by 2-oxoisovalerate dehydrogenase E1 component subunit beta: MUN78_15760; 2-oxoisovalerate dehydrogenase E1 component: MUN78_14525.
  (S)-2-Methylbutanoyl-CoA <=> [Dihydrolipoyllysine-residue (2-methylpropanoyl)transferase] S-(2-methylbutanoyl)dihydrolipoyllysine. (S)-2-Methylbutanoyl-CoA + Enzyme N6-(dihydrolipoyl)lysine <=> CoA + [Dihydrolipoyllysine-residue (2-methylpropanoyl)transferase] S-(2-methylbutanoyl)dihydrolipoyllysine (R03174, EC 2.3.1.168). Catalysed by 2-oxoisovalerate dehydrogenase E2 component (dihydrolipoyl transacylase): MUN78_15765.
  alpha-D-Glucose <=> D-Fructose (R00878, EC 5.3.1.5). Catalysed by xylose isomerase: xylA (MUN78_07820).
  D-Fructose 1-phosphate <=> Glycerone phosphate. D-Fructose 1-phosphate <=> Glycerone phosphate + D-Glyceraldehyde (R02568, EC 4.1.2.13). Catalysed by fructose-bisphosphate aldolase, class II: fbaA.
  alpha-D-Glucose <=> beta-D-Glucose (R01602, EC 5.1.3.3). Catalysed by aldose 1-epimerase: MUN78_15720.
  beta-D-Glucose <=> beta-D-Glucose 6-phosphate. ATP + beta-D-Glucose <=> ADP + beta-D-Glucose 6-phosphate (R01600, EC 2.7.1.2). Catalysed by glucokinase: MUN78_12920.
  CTP <=> CMP. CTP + H2O <=> CMP + Diphosphate (R00515, EC 3.6.1.-). Catalysed by nucleoside triphosphate pyrophosphatase: MUN78_01865.
  CMP <=> Cytidine. CMP + H2O <=> Cytidine + Orthophosphate (R00511, EC 3.1.3.5). Catalysed by 5'-nucleotidase: MUN78_13645.
  Cytidine <=> Uridine. Cytidine + H2O <=> Uridine + Ammonia (R01878, EC 3.5.4.5). Catalysed by cytidine deaminase: MUN78_14125.
  Uridine <=> Uracil. Uridine + H2O <=> Uracil + D-Ribose (R01080, EC 3.2.2.3, 3.2.2.8). Catalysed by pyrimidine-specific ribonucleoside hydrolase: MUN78_10385.
  Uracil <=> Cytosine. Cytosine + H2O <=> Uracil + Ammonia (R00974, EC 3.5.4.1). Catalysed by cytosine/creatinine deaminase: MUN78_00085.
  Cytidine <=> Cytosine. Cytidine + H2O <=> Cytosine + D-Ribose (R02137, EC 3.2.2.8). Catalysed by pyrimidine-specific ribonucleoside hydrolase: MUN78_10385.
  CDP <=> CMP. ATP + CMP <=> ADP + CDP (R00512, EC 2.7.4.25). Catalysed by CMP/dCMP kinase: cmk (MUN78_02805).
  dCTP <=> dUTP. dCTP + H2O <=> dUTP + Ammonia (R02325, EC 3.5.4.13). Catalysed by dCTP deaminase: dcd (MUN78_14740).
  dUDP <=> dUMP. ATP + dUMP <=> ADP + dUDP (R02098, EC 2.7.4.9). Catalysed by dTMP kinase: tmk.
  Cadaverine <=> 5-Aminopentanal. Cadaverine + H2O + Oxygen <=> 5-Aminopentanal + Ammonia + Hydrogen peroxide (R06740, EC 1.4.3.21). Catalysed by primary-amine oxidase: MUN78_11515.
  L-Serine <=> Dehydroalanine. L-Serine <=> Dehydroalanine + H2O (R00590, EC 4.3.1.17). Catalysed by L-serine dehydratase: MUN78_11765.
  L-Serine <=> 5,10-Methylenetetrahydromethanopterin. L-Serine + 5,6,7,8-Tetrahydromethanopterin <=> 5,10-Methylenetetrahydromethanopterin + Glycine + H2O (R09099, EC 2.1.2.1). Catalysed by glycine hydroxymethyltransferase: MUN78_12995.
  Uroporphyrinogen I <=> Coproporphyrinogen I. Uroporphyrinogen I <=> Coproporphyrinogen I + 4 CO2 (R04972, EC 4.1.1.37). Catalysed by uroporphyrinogen decarboxylase: hemE.
  Heme <=> Heme O. Heme + H2O + trans,trans-Farnesyl diphosphate <=> Heme O + Diphosphate (R07411, EC 2.5.1.141). Catalysed by heme o synthase: MUN78_06605.
  Heme O <=> Heme A. Heme O + H2O + 2 Acceptor <=> Heme A + 2 Reduced acceptor (R07412, EC 1.17.99.9). Catalysed by heme a synthase: MUN78_06600.
  Heme <=> Biliverdin. Heme + 6 Reduced ferredoxin + 3 Oxygen + 6 H+ <=> Biliverdin + Fe2+ + CO + 6 Oxidized ferredoxin + 3 H2O (R11579, EC 1.14.15.20). Catalysed by heme oxygenase (biliverdin-producing, ferredoxin): MUN78_01545.
  Hydroxyproline <=> L-1-Pyrroline-3-hydroxy-5-carboxylate. Hydroxyproline + NAD+ <=> L-1-Pyrroline-3-hydroxy-5-carboxylate + NADH + H+ (R03291, EC 1.5.1.2). Catalysed by pyrroline-5-carboxylate reductase: proC.
  Hydroxyproline <=> L-1-Pyrroline-3-hydroxy-5-carboxylate. Hydroxyproline + NADP+ <=> L-1-Pyrroline-3-hydroxy-5-carboxylate + NADPH + H+ (R03293, EC 1.5.1.2). Catalysed by pyrroline-5-carboxylate reductase: proC.
  alpha-D-Ribose 1-phosphate <=> D-Ribose 5-phosphate (R01057, EC 5.4.2.2). Catalysed by phosphoglucomutase: MUN78_13590.
  UMP <=> UTP. UTP + H2O <=> UMP + Diphosphate (R00662, EC 3.6.1.-). Catalysed by nucleoside triphosphate pyrophosphatase: MUN78_01865.
  UMP <=> Uridine. UMP + H2O <=> Uridine + Orthophosphate (R00963, EC 3.1.3.5). Catalysed by 5'-nucleotidase: MUN78_13645.
  UMP <=> Uracil. UMP + Diphosphate <=> Uracil + 5-Phospho-alpha-D-ribose 1-diphosphate (R00966, EC 2.4.2.9). Catalysed by uracil phosphoribosyltransferase: upp (MUN78_13480); pyrimidine operon attenuation protein / uracil phosphoribosyltransferase: pyrR (MUN78_07595).
  Thiamin diphosphate <=> Thiamin monophosphate. Thiamin diphosphate + H2O <=> Thiamin monophosphate + Orthophosphate (R00615, EC 3.6.1.-). Catalysed by ribosome biogenesis GTPase / thiamine phosphate phosphatase: rsgA.
  Thiamin diphosphate <=> Thiamin triphosphate. Thiamin diphosphate + ADP <=> Thiamin triphosphate + AMP (R11319, EC 2.7.4.3). Catalysed by adenylate kinase: MUN78_03780.
  1-Phosphatidyl-D-myo-inositol <=> Inositol 1-phosphate. 1-Phosphatidyl-D-myo-inositol + H2O <=> Inositol 1-phosphate + 1,2-Diacyl-sn-glycerol (R03332, EC 3.1.4.3). Catalysed by phospholipase C: MUN78_02325.
  Inositol 1-phosphate <=> myo-Inositol. Inositol 1-phosphate + H2O <=> myo-Inositol + Orthophosphate (R01185, EC 3.1.3.25). Catalysed by myo-inositol-1(or 4)-monophosphatase: MUN78_04780.
  myo-Inositol <=> 2,4,6/3,5-Pentahydroxycyclohexanone. myo-Inositol + NAD+ <=> 2,4,6/3,5-Pentahydroxycyclohexanone + NADH + H+ (R01183, EC 1.1.1.18). Catalysed by myo-inositol 2-dehydrogenase / D-chiro-inositol 1-dehydrogenase: MUN78_14940, MUN78_15880, iolG (MUN78_15935).
  2,4,6/3,5-Pentahydroxycyclohexanone <=> 3D-3,5/4-Trihydroxycyclohexane-1,2-dione. 2,4,6/3,5-Pentahydroxycyclohexanone <=> 3D-3,5/4-Trihydroxycyclohexane-1,2-dione + H2O (R02782, EC 4.2.1.44). Catalysed by inosose dehydratase: MUN78_14955, MUN78_15875.
  3D-3,5/4-Trihydroxycyclohexane-1,2-dione <=> 5-Deoxy-D-glucuronate. 3D-3,5/4-Trihydroxycyclohexane-1,2-dione + H2O <=> 5-Deoxy-D-glucuronate (R08603, EC 3.7.1.22). Catalysed by 3D-(3,5/4)-trihydroxycyclohexane-1,2-dione acylhydrolase (decyclizing): iolD (MUN78_14990), iolD (MUN78_15870).
  5-Deoxy-D-glucuronate <=> 2-Deoxy-5-keto-D-gluconic acid (R08503, EC 5.3.1.30). Catalysed by 5-deoxy-glucuronate isomerase: iolB (MUN78_15865).
  Menaquinone <=> Menaquinol. Menaquinone + H+ + NADH <=> Menaquinol + NAD+ (R02964, EC 1.6.5.2). Catalysed by NAD(P)H dehydrogenase (quinone): MUN78_14665.
  4-Hydroxybenzoate <=> 4-Hydroxybenzaldehyde. 4-Hydroxybenzaldehyde + NAD+ + H2O <=> 4-Hydroxybenzoate + NADH + H+ (R01293, EC 1.2.1.28). Catalysed by benzaldehyde dehydrogenase (NAD): MUN78_01040.
  4-Hydroxybenzaldehyde <=> 4-Cresol. 4-Cresol + 4 Oxidized azurin + H2O <=> 4-Hydroxybenzaldehyde + 4 Reduced azurin + 4 H+ (R02675, EC 1.17.9.1). Catalysed by 4-cresol dehydrogenase (hydroxylating) flavoprotein subunit: MUN78_14610, MUN78_14635.
  4-Hydroxybenzoate <=> 3,4-Dihydroxybenzoate. 4-Hydroxybenzoate + Oxygen + NADPH + H+ <=> 3,4-Dihydroxybenzoate + NADP+ + H2O (R01298, EC 1.14.13.2). Catalysed by p-hydroxybenzoate 3-monooxygenase: MUN78_00940.
  2-Polyprenyl-6-methoxy-1,4-benzoquinone <=> 2-Polyprenyl-3-methyl-6-methoxy-1,4-benzoquinone. 2-Polyprenyl-6-methoxy-1,4-benzoquinone + S-Adenosyl-L-methionine <=> 2-Polyprenyl-3-methyl-6-methoxy-1,4-benzoquinone + S-Adenosyl-L-homocysteine (R08774). Catalysed by demethylmenaquinone methyltransferase / 2-methoxy-6-polyprenyl-1,4-benzoquinol methylase: MUN78_13815.
  Links Ubiquinol and Ubiquinone. 2 Ubiquinol + Oxygen + 4 H+ <=> 2 Ubiquinone + 2 H2O + 4 H+ (R11325, EC 7.1.1.7). Catalysed by cytochrome bd ubiquinol oxidase subunit I: MUN78_07900; cytochrome bd ubiquinol oxidase subunit II: cydB (MUN78_07895).
  meso-2,6-Diaminoheptanedioate <=> UDP-N-acetylmuramoyl-L-alanyl-gamma-D-glutamyl-meso-2,6-diaminopimelate. ATP + UDP-N-acetylmuramoyl-L-alanyl-D-glutamate + meso-2,6-Diaminoheptanedioate <=> ADP + Orthophosphate + UDP-N-acetylmuramoyl-L-alanyl-gamma-D-glutamyl-meso-2,6-diaminopimelate (R02788, EC 6.3.2.13). Catalysed by UDP-N-acetylmuramoyl-L-alanyl-D-glutamate--2,6-diaminopimelate ligase: MUN78_05795.
  UDP-N-acetylmuramoyl-L-alanyl-gamma-D-glutamyl-meso-2,6-diaminopimelate <=> UDP-N-acetylmuramoyl-L-alanyl-D-glutamyl-6-carboxy-L-lysyl-D-alanyl-D-alanine. ATP + UDP-N-acetylmuramoyl-L-alanyl-gamma-D-glutamyl-meso-2,6-diaminopimelate + D-Alanyl-D-alanine <=> ADP + Orthophosphate + UDP-N-acetylmuramoyl-L-alanyl-D-glutamyl-6-carboxy-L-lysyl-D-alanyl-D-alanine (R04617, EC 6.3.2.10). Catalysed by UDP-N-acetylmuramoyl-tripeptide--D-alanyl-D-alanine ligase: MUN78_05800.
  UDP-N-acetylmuramoyl-L-alanyl-D-glutamyl-6-carboxy-L-lysyl-D-alanyl-D-alanine <=> Undecaprenyl-diphospho-N-acetylmuramoyl-L-alanyl-D-glutamyl-meso-2,6-diaminopimeloyl-D-alanyl-D-alanine. UDP-N-acetylmuramoyl-L-alanyl-D-glutamyl-6-carboxy-L-lysyl-D-alanyl-D-alanine + di-trans,poly-cis-Undecaprenyl phosphate <=> UMP + Undecaprenyl-diphospho-N-acetylmuramoyl-L-alanyl-D-glutamyl-meso-2,6-diaminopimeloyl-D-alanyl-D-alanine (R05630, EC 2.7.8.13). Catalysed by phospho-N-acetylmuramoyl-pentapeptide-transferase: mraY (MUN78_05805).
  Undecaprenyl-diphospho-N-acetylmuramoyl-L-alanyl-D-glutamyl-meso-2,6-diaminopimeloyl-D-alanyl-D-alanine <=> Undecaprenyl-diphospho-N-acetylmuramoyl-(N-acetylglucosamine)-L-alanyl-D-glutamyl-meso-2,6-diaminopimeloyl-D-alanyl-D-alanine. Undecaprenyl-diphospho-N-acetylmuramoyl-L-alanyl-D-glutamyl-meso-2,6-diaminopimeloyl-D-alanyl-D-alanine + UDP-N-acetyl-alpha-D-glucosamine <=> Undecaprenyl-diphospho-N-acetylmuramoyl-(N-acetylglucosamine)-L-alanyl-D-glutamyl-meso-2,6-diaminopimeloyl-D-alanyl-D-alanine + UDP (R05032, EC 2.4.1.227). Catalysed by UDP-N-acetylglucosamine--N-acetylmuramyl-(pentapeptide) pyrophosphoryl-undecaprenol N-acetylglucosamine transferase: MUN78_05820.
  UDP-glucose <=> alpha,alpha'-Trehalose 6-phosphate. UDP-glucose + alpha-D-Glucose 6-phosphate <=> UDP + alpha,alpha'-Trehalose 6-phosphate (R02737, EC 2.4.1.15). Catalysed by trehalose 6-phosphate synthase/phosphatase: MUN78_10855.
  alpha,alpha'-Trehalose 6-phosphate <=> alpha,alpha-Trehalose. alpha,alpha'-Trehalose 6-phosphate + H2O <=> alpha,alpha-Trehalose + Orthophosphate (R02778, EC 3.1.3.12). Catalysed by trehalose 6-phosphate synthase/phosphatase: MUN78_10855.
  D-Glucuronolactone <=> D-Glucarate. D-Glucuronolactone + NAD+ + 2 H2O <=> D-Glucarate + NADH + H+ (R02957, EC 1.2.1.3). Catalysed by aldehyde dehydrogenase (NAD+): MUN78_01350, MUN78_02045, MUN78_02470.
  L-Xylulose <=> L-Xylulose 1-phosphate. ATP + L-Xylulose <=> ADP + L-Xylulose 1-phosphate (R01902, EC 2.7.1.5). Catalysed by rhamnulokinase: MUN78_14240.
  Indole-3-acetaldehyde <=> Indole-3-acetate. Indole-3-acetaldehyde + NAD+ + H2O <=> Indole-3-acetate + NADH + H+ (R02678, EC 1.2.1.3). Catalysed by aldehyde dehydrogenase (NAD+): MUN78_01350, MUN78_02045, MUN78_02470.
  (Indol-3-yl)acetamide <=> Indole-3-acetate. (Indol-3-yl)acetamide + H2O <=> Indole-3-acetate + Ammonia (R03096, EC 3.5.1.4, 3.5.1.-). Catalysed by amidase: MUN78_05565, MUN78_09895, MUN78_14920, MUN78_16005; indoleacetamide hydrolase: MUN78_13375.
  3-Indoleacetonitrile <=> Indole-3-acetate. 3-Indoleacetonitrile + 2 H2O <=> Indole-3-acetate + Ammonia (R03093, EC 3.5.5.1). Catalysed by nitrilase: MUN78_09180.
  3-Oxoadipyl-CoA <=> 3-Oxoadipate. Succinyl-CoA + 3-Oxoadipate <=> Succinate + 3-Oxoadipyl-CoA (R02990, EC 2.8.3.6). Catalysed by 3-oxoadipate CoA-transferase, alpha subunit: MUN78_01170; 3-oxoadipate CoA-transferase, beta subunit: MUN78_01175.
  Nicotinate D-ribonucleotide <=> Nicotinate. Nicotinate D-ribonucleotide + Diphosphate + ADP + Orthophosphate <=> Nicotinate + 5-Phospho-alpha-D-ribose 1-diphosphate + ATP + H2O + H+ (R01724, EC 6.3.4.21). Catalysed by nicotinate phosphoribosyltransferase: MUN78_08725.
  Nicotinate <=> Nicotinamide. Nicotinamide + H2O <=> Nicotinate + Ammonia (R01268, EC 3.5.1.19). Catalysed by nicotinamidase/pyrazinamidase: MUN78_09430.
  Nicotinate D-ribonucleotide <=> Deamino-NAD+. Deamino-NAD+ + H2O <=> AMP + Nicotinate D-ribonucleotide (R03004, EC 3.6.1.22). Catalysed by NAD+ diphosphatase: nudC (MUN78_08815).
  Nicotinate D-ribonucleotide <=> Nicotinate D-ribonucleoside. Nicotinate D-ribonucleotide + H2O <=> Nicotinate D-ribonucleoside + Orthophosphate (R03346, EC 3.1.3.5). Catalysed by 5'-nucleotidase: MUN78_13645.
  Nicotinate D-ribonucleoside <=> Nicotinate. Nicotinate D-ribonucleoside + Orthophosphate <=> Nicotinate + alpha-D-Ribose 1-phosphate + H+ (R02295, EC 2.4.2.1). Catalysed by purine-nucleoside phosphorylase: MUN78_01820.
  NAD+ <=> NADP+. ATP + NAD+ <=> ADP + NADP+ (R00104, EC 2.7.1.23). Catalysed by NAD+ kinase: MUN78_02745.
  NAD+ <=> Nicotinamide. NAD+ + Histone N6-acetyl-L-lysine + H2O <=> Nicotinamide + Histone-L-lysine + O-Acetyl-ADP-ribose + H+ (R10633, EC 2.3.1.286). Catalysed by NAD-dependent protein deacetylase/lipoamidase: MUN78_11875.
  NAD+ <=> Nicotinamide. NAD+ + Protein N6-acetyl-L-lysine + H2O <=> Nicotinamide + Protein lysine + O-Acetyl-ADP-ribose + H+ (R10634, EC 2.3.1.286). Catalysed by NAD-dependent protein deacetylase/lipoamidase: MUN78_11875.
  dGDP <=> dGTP. dGTP + Pyruvate <=> dGDP + Phosphoenolpyruvate (R01858, EC 2.7.1.40). Catalysed by pyruvate kinase: pyk.
  dGDP <=> dGMP. ATP + dGMP <=> ADP + dGDP (R02090, EC 2.7.4.8). Catalysed by guanylate kinase: gmk.
  dCDP <=> dCMP. ATP + dCMP <=> ADP + dCDP (R01665, EC 2.7.4.25). Catalysed by CMP/dCMP kinase: cmk.
  Links Enzyme N6-(lipoyl)lysine + 4-Methyl-2-oxopentanoate and [Dihydrolipoyllysine-residue (2-methylpropanoyl)transferase] S-(3-methylbutanoyl)dihydrolipoyllysine. 4-Methyl-2-oxopentanoate + Enzyme N6-(lipoyl)lysine <=> [Dihydrolipoyllysine-residue (2-methylpropanoyl)transferase] S-(3-methylbutanoyl)dihydrolipoyllysine + CO2 (R01702, EC 1.2.4.4). Catalysed by 2-oxoisovalerate dehydrogenase E1 component subunit beta: MUN78_15760; 2-oxoisovalerate dehydrogenase E1 component: MUN78_14525.
  L-Alanine <=> Pyruvate. L-Alanine + NAD+ + H2O <=> Pyruvate + Ammonia + NADH + H+ (R00396, EC 1.4.1.1). Catalysed by alanine dehydrogenase: ald (MUN78_09440).
  L-Alanine <=> D-Alanine (R00401, EC 5.1.1.1). Catalysed by alanine racemase: alr (MUN78_03860).
  2,3-Dihydroxytoluene <=> 2-Hydroxy-6-keto-2,4-heptadienoate. 2,3-Dihydroxytoluene + Oxygen <=> 2-Hydroxy-6-keto-2,4-heptadienoate (R04089, EC 1.13.11.2). Catalysed by catechol 2,3-dioxygenase: MUN78_00860.
  4-Guanidinobutanamide <=> 4-Guanidinobutanoate. 4-Guanidinobutanamide + H2O <=> 4-Guanidinobutanoate + Ammonia (R03180, EC 3.5.1.4). Catalysed by amidase: MUN78_05565, MUN78_09895, MUN78_14920, MUN78_16005.
  4-Guanidinobutanoate <=> 4-Aminobutanoate. 4-Guanidinobutanoate + H2O <=> 4-Aminobutanoate + Urea (R01990, EC 3.5.3.7). Catalysed by guanidinobutyrase: speB (MUN78_09010).
  Indole <=> L-Tryptophan. L-Serine + Indole <=> L-Tryptophan + H2O (R00674, EC 4.2.1.20). Catalysed by tryptophan synthase alpha chain: trpA; tryptophan synthase beta chain: trpB.
  3-Dehydroshikimate <=> Shikimate. Shikimate + NAD+ <=> 3-Dehydroshikimate + NADH + H+ (R06847, EC 1.1.1.24). Catalysed by quinate/shikimate dehydrogenase (NAD+): MUN78_01210.
  Pyridoxamine phosphate <=> Pyridoxamine. ATP + Pyridoxamine <=> ADP + Pyridoxamine phosphate (R02493, EC 2.7.1.35). Catalysed by pyridoxine kinase: pdxY.
  2-Dehydro-3-deoxy-D-gluconate <=> (4S)-4,6-Dihydroxy-2,5-dioxohexanoate. 2-Dehydro-3-deoxy-D-gluconate + NAD+ <=> (4S)-4,6-Dihydroxy-2,5-dioxohexanoate + NADH + H+ (R01542, EC 1.1.1.127). Catalysed by 2-dehydro-3-deoxy-D-gluconate 5-dehydrogenase: MUN78_03530.
  O-Phospho-L-serine <=> L-Cysteine. O-Phospho-L-serine + Hydrogen sulfide <=> L-Cysteine + Orthophosphate (R07274, EC 2.5.1.47). Catalysed by cysteine synthase: cysK.
  3-Hydroxy-9,10-secoandrosta-1,3,5(10)-triene-9,17-dione <=> 3,4-Dihydroxy-9,10-secoandrosta-1,3,5(10)-triene-9,17-dione. 3-Hydroxy-9,10-secoandrosta-1,3,5(10)-triene-9,17-dione + Reduced FMN + Oxygen <=> 3,4-Dihydroxy-9,10-secoandrosta-1,3,5(10)-triene-9,17-dione + FMN + H2O (R09819, EC 1.14.14.12). Catalysed by 3-hydroxy-9,10-secoandrosta-1,3,5(10)-triene-9,17-dione monooxygenase: MUN78_14720; 3-hydroxy-9,10-secoandrosta-1,3,5(10)-triene-9,17-dione monooxygenase reductase component: MUN78_14320.
  Thymine <=> Thymidine. Thymidine + Orthophosphate <=> Thymine + 2-Deoxy-D-ribose 1-phosphate (R01570, EC 2.4.2.4). Catalysed by thymidine phosphorylase: MUN78_01705.
  dTTP <=> dTMP. dTTP + H2O <=> dTMP + Diphosphate (R11323, EC 3.6.1.-). Catalysed by nucleoside triphosphate pyrophosphatase: MUN78_01865.
  Thymidine <=> dTMP. dTMP + H2O <=> Thymidine + Orthophosphate (R01569, EC 3.1.3.5). Catalysed by 5'-nucleotidase: MUN78_13645.
  3-Oxopimeloyl-CoA <=> Glutaryl-CoA. 3-Oxopimeloyl-CoA + CoA <=> Glutaryl-CoA + Acetyl-CoA (R05586, EC 2.3.1.16). Catalysed by acetyl-CoA acyltransferase: MUN78_07245.
  Biotin <=> Biotinyl-5'-AMP. ATP + Biotin <=> Diphosphate + Biotinyl-5'-AMP (R01074, EC 6.3.4.15). Catalysed by BirA family transcriptional regulator, biotin operon repressor / biotin---[acetyl-CoA-carboxylase] ligase: MUN78_13030.
  Biotinyl-5'-AMP <=> Holo-[carboxylase]. Biotinyl-5'-AMP + Apo-[carboxylase] <=> AMP + Holo-[carboxylase] (R05145, EC 6.3.4.15). Catalysed by BirA family transcriptional regulator, biotin operon repressor / biotin---[acetyl-CoA-carboxylase] ligase: MUN78_13030.
  HCO3- <=> CO2. HCO3- + H+ <=> CO2 + H2O (R10092, EC 4.2.1.1). Catalysed by carbonic anhydrase: MUN78_11105.
  S-Adenosyl-L-homocysteine <=> S-Inosyl-L-homocysteine. S-Adenosyl-L-homocysteine + H2O <=> S-Inosyl-L-homocysteine + Ammonia (R00193, EC 3.5.4.28). Catalysed by 5-methylthioadenosine/S-adenosylhomocysteine deaminase: MUN78_02525.
  Tetrahydrobiopterin <=> 7,8-Dihydrobiopterin. Tetrahydrobiopterin + NADP+ <=> 7,8-Dihydrobiopterin + NADPH + H+ (R11765, EC 1.5.1.3). Catalysed by dihydrofolate reductase: MUN78_05065.
  Tyramine <=> 4-Hydroxyphenylacetaldehyde. Tyramine + H2O + Oxygen <=> 4-Hydroxyphenylacetaldehyde + Ammonia + Hydrogen peroxide (R02382, EC 1.4.3.21, 1.4.3.-). Catalysed by primary-amine oxidase: MUN78_11515; tyramine oxidase subunit B: MUN78_01510.
  1,3-Diaminopropane <=> 3-Aminopropanal. 1,3-Diaminopropane + Oxygen + H2O <=> 3-Aminopropanal + Ammonia + Hydrogen peroxide (R03139, EC 1.4.3.21). Catalysed by primary-amine oxidase: MUN78_11515.
  Reduced FMN <=> FMN. Reduced FMN + NADP+ <=> FMN + NADPH + H+ (R05706, EC 1.5.1.38). Catalysed by FMN reductase: MUN78_01950, MUN78_14315.
  Reduced FMN <=> Prenylated FMNH2. Dimethylallyl phosphate + Reduced FMN <=> Prenylated FMNH2 + Orthophosphate (R11225, EC 2.5.1.129). Catalysed by flavin prenyltransferase: MUN78_14425.

This pathway is Metabolic pathways - Leucobacter allii.
KEGG pathway lall01100
